Cardiolipin Biosynthesis CL(12:0/14:1(9Z)/15:1(9Z)/27:1(11Z)) (SMP0005838, PW006636)

Organism: Saccharomyces cerevisiae
Category: Metabolite Pathway / Metabolic

Reactions and transport:
1. Hydrogen Ion + Glycerone phosphate + NADPH => NADP + Glycerol 3-phosphate
2. (2E)-Hexadecenoyl-CoA + Glycerol 3-phosphate => Coenzyme A + 1-palmitoylglycerol 3-phosphate; catalysed by Glycerol-3-phosphate O-acyltransferase (GPT2, SCT1)
3. Palmityl-CoA + 1-palmitoylglycerol 3-phosphate => Coenzyme A + PA(12:0/14:1(9Z)); catalysed by oleoyl-CoA: lysophosphatidate acyltransferase (LOA1, ALE1, TGL4, SLC1, TGL5)
4. Transport: PA(12:0/14:1(9Z)) [Mitochondrial Outer Membrane] => PA(12:0/14:1(9Z)) [Inner Membrane]; transporter: Ups1/Mdm35p heterodimer (UPS1, MDM35)
5. Transport: PA(12:0/14:1(9Z)) [Endoplasmic Reticulum] => PA(12:0/14:1(9Z)) [Mitochondrial Outer Membrane]; transporter: ERMES COMPLEX (MMM1, MDM12, MDM10, MDM34)
6. PA(12:0/14:1(9Z)) + Cytidine triphosphate + Hydrogen Ion => CDP-DG(12:0/14:1(9Z)) + Pyrophosphate; catalysed by Phosphatidate cytidylyltransferase (CDS1, TAM41); EC 2.7.7.41
7. CDP-DG(12:0/14:1(9Z)) + Glycerol 3-phosphate => Cytidine monophosphate + PGP(16:0/16:0) + Hydrogen Ion; catalysed by CDP-diacylglycerol--glycerol-3-phosphate 3-phosphatidyltransferase (PGS1); EC 2.7.8.5
8. Water + PGP(16:0/16:0) => PG(16:0/16:0) + Phosphate; catalysed by Phosphatidylglycerophosphatase GEP4, mitochondrial (GEP4); EC 3.1.3.27
9. PG(16:0/16:0) + CDP-DG(15:1(9Z)/27:1(11Z)) => Cytidine monophosphate + Hydrogen Ion + CL(12:0/14:1(9Z)/15:1(9Z)/27:1(11Z)); catalysed by Cardiolipin synthase (CMP-forming) (CRD1); EC 2.7.8.41
10. CL(12:0/14:1(9Z)/15:1(9Z)/27:1(11Z)) => CL(12:0/14:1(9Z)/15:1(9Z)/27:1(11Z)) (the change is not specified)
11. CL(12:0/14:1(9Z)/15:1(9Z)/27:1(11Z)) => 1-MLCL(0:0/16:0/16:0/16:0); catalysed by lipase Cldp1 (CENPK1137D_3078)
12. 1-MLCL(0:0/16:0/16:0/16:0) => 2-MLCL(16:0/16:0/16:0/0:0)
13. 2-MLCL(16:0/16:0/16:0/0:0) => 2-MLCL(16:0/16:0/16:0/0:0) (the change is not specified)
14. 2-MLCL(16:0/16:0/16:0/0:0) => CL(12:0/14:1(9Z)/15:1(9Z)/27:1(11Z)); catalysed by transacylase Taz1p (CENPK1137D_1833)

Proteins:
Glycerol-3-phosphate O-acyltransferase 2 (GPT2, P36148); Glycerol-3-phosphate O-acyltransferase 1 (SCT1, P32784); acyl-CoA:lyso-phospholipid acyltransferase (ALE1, Q08548); Probable 1-acyl-sn-glycerol-3-phosphate acyltransferase (SLC1, P33333); Lipase 4 (TGL4, P36165); Lysophosphatidic acid:oleoyl-CoA acyltransferase 1 (LOA1, Q06508); Lipase 5 (TGL5, Q12043); CDP-diacylglycerol--glycerol-3-phosphate 3-phosphatidyltransferase (PGS1, P25578); Phosphatidate cytidylyltransferase, mitochondrial (TAM41, P53230); Phosphatidylglycerophosphatase GEP4, mitochondrial (GEP4, P38812); Protein UPS1, mitochondrial (UPS1, Q05776); Mitochondrial distribution and morphology protein 34 (MDM34, P53083); Phosphatidate cytidylyltransferase (CDS1, P38221); Mitochondrial distribution and morphology protein 35 (MDM35, O60200); Maintenance of mitochondrial morphology protein 1 (MMM1, P41800); Mitochondrial distribution and morphology protein 10 (MDM10, P18409); Mitochondrial distribution and morphology protein 12 (MDM12, Q92328); Cardiolipin synthase (CMP-forming) (CRD1, Q07560); lipase Cldp1 (CENPK1137D_3078, N1P9W4); transacylase Taz1p (CENPK1137D_1833, N1NWI7)

Metabolites:
(2E)-Hexadecenoyl-CoA; 1-MLCL(0:0/16:0/16:0/16:0); 1-palmitoylglycerol 3-phosphate; 2-MLCL(16:0/16:0/16:0/0:0); CDP-DG(12:0/14:1(9Z)); CDP-DG(15:1(9Z)/27:1(11Z)); CL(12:0/14:1(9Z)/15:1(9Z)/27:1(11Z)); Coenzyme A; Cytidine monophosphate; Cytidine triphosphate; Glycerol 3-phosphate; Glycerone phosphate; Hydrogen Ion; NADP; NADPH; PA(12:0/14:1(9Z)); PG(16:0/16:0); PGP(16:0/16:0); Palmityl-CoA; Phosphate; Pyrophosphate; Water

Summary:
The biosynthesis of cardiolipin (CL) begins in the endoplasmic reticulum. Glycerone phosphate interacts with an NADPH resulting in the release of NADP and glycerol 3-phosphate. Glycerol 3-phosphate reacts with glycerol-3-phosphate O-acyltransferase resulting in the release of 1-acyl-sn-glycerol 3-phosphate (lysophosphatidic acid or LysoPA). The resulting compound reacts with an acyl-CoA via lysophosphatidate acyltransferase, resulting in the release of a phosphatidic acid (PA or 1,2-diacyl-sn-glycerol 3-phosphate). Phosphatidic acid is transported to the mitochondrial outer membrane. Once in, it gets transported into the mitochondrial inner membrane. The phosphatidic acid reacts with cytidine triphosphate through a phosphatidate cytidyltransferase resulting in the release of a CDP-diacylglycerol (CDP-DG). The resulting compound reacts with a glycerol 3-phosphate through a CDP-diacylglycerol-glycerol-3-phosphate 3-phosphatidyltransferase resulting in the release of cytidine monophosphate and phosphatidylglycerophosphate (PGP). PGP reacts with phosphatidylglycerophosphatase GEP4 resulting in the release of phosphatidylglycerol (PG). PG reacts with a CDP-DG through a cardiolipin synthase resulting in the release of CL and cytidine monophosphate. Cardiolipin remodelling begins with the removal of an acyl chain to form 1-monolysocardiolipin (1-MLCL) via the lipase Cld1p. This is followed by the enzyme Taz1p transferring an acyl chain from a phospholipid (e.g. phosphatidylcholine) to reform cardiolipin.

References:
PMID 8196651, PMID 7961476, PMID 15210723, PMID 7476212, PMID 8789261, PMID 9169874, PMID 11544256, PMID 8196765, PMID 24374639, PMID 7608137, PMID 1332308, PMID 8972579, PMID 8203164